One subsystem of Phycisphaera-mikurensis (paromita98/RECONSTRUCTION-OF-GENOME-SCALE-METABOLIC-MODEL), a genome-scale metabolic model of Phycisphaera mikurensis: 5 reactions.

1. GTP 7,8-8,9-dihydrolase, EC 3.5.4.16
   H2O + GTP -> 2 H+ + Formate + 7,8-Dihydroneopterin 3'-triphosphate  (cytosol)

2. formamidopyrimidine nucleoside triphosphate amidohydrolase, EC 3.5.4.16
   H2O + Formamidopyrimidine nucleoside triphosphate <-> H+ + Formate + 2,5-Diaminopyrimidine nucleoside triphosphate  (cytosol)

3. 2,5-Diaminopyrimidine nucleoside triphosphate mutase, EC 3.5.4.16
   2,5-Diaminopyrimidine nucleoside triphosphate <-> 2,5-Diamino-6-(5'-triphosphoryl-3',4'-trihydroxy-2'-oxopentyl)- amino-4-oxopyrimidine  (cytosol)

4. 2-Amino-4-hydroxy-6-(erythro-1,2,3-trihydroxypropyl) dihydropteridine triphosphate hydrolase, EC 3.5.4.16
   2,5-Diamino-6-(5'-triphosphoryl-3',4'-trihydroxy-2'-oxopentyl)- amino-4-oxopyrimidine -> H2O + 7,8-Dihydroneopterin 3'-triphosphate  (cytosol)

5. GTP 8,9-hydrolase, EC 3.5.4.16
   H2O + GTP -> H+ + Formamidopyrimidine nucleoside triphosphate  (cytosol)

Subsystem: erythro-tetrahydrobiopterin biosynthesis I